peptidoglycan biosynthesis III (mycobacteria) in an organism or community that the file does not name
Subsystem of metacyc_16_0_correct_with_REVERSE (sthiele/pyasp), a genome-scale metabolic model of an organism or community that the file does not name. It holds 5 reactions.
The model file names no subsystems; reactions are grouped by the subsystem or pathway that their identifiers have in BiGG, VMH, KEGG or MetaCyc, so a group may be only a fragment of its pathway.

1. RXN-11028
   UDP-N-acetylmuramoyl-L-alanyl-D-glutamyl-meso-2,6-diaminopimelyl-D-alanyl-D-alanine: C41H61N9O28P2 + omega, mono-trans, poly-cis-decaprenyl phosphate: C50H81O4P => N-acetylmuramoyl-pentapeptide-diphospho-decaprenol: C82H131N7O23P2 + uridine-5+-phosphate: C9H11N2O9P  (CCO-CYTOSOL)

2. RXN-11029
   N-acetylmuramoyl-pentapeptide-diphospho-decaprenol: C82H131N7O23P2 + UDP-alpha-N-acetyl-D-glucosamine: C17H25N3O17P2 => H+: H + N-acetylglucosamine--N-acetylmuramyl-(pentapeptide) pyrophosphoryl-decaprenol: C90H144N8O28P2 + UDP: C9H11N2O12P2  (CCO-CYTOSOL)

3. RXN-11301
   2 N-acetylglucosamine--N-acetylmuramyl-(pentapeptide) pyrophosphoryl-decaprenol: C90H144N8O28P2 => H+: H + a peptidoglycan dimer (mycobacteria): C130H206N16O49P2 + omega, mono-trans,octa-cis-decaprenyl diphosphate: C50H81O7P2  (CCO-CYTOSOL)

4. RXN-11030
   2 a peptidoglycan dimer (mycobacteria): C130H206N16O49P2 + 4 H2O: H2O => H+: H + a peptidoglycan with L,D cross-links (mycobacteria): C198H310N28O87P2 + omega, mono-trans,octa-cis-decaprenyl diphosphate: C50H81O7P2 + 4 D-alanine: C3H7NO2  (CCO-CYTOSOL)

5. RXN-11031
   2 a peptidoglycan dimer (mycobacteria): C130H206N16O49P2 + 4 H2O: H2O => H+: H + a peptidoglycan with D,D cross-links (mycobacteria): C198H310N28O87P2 + 4 D-alanine: C3H7NO2 + omega, mono-trans,octa-cis-decaprenyl diphosphate: C50H81O7P2  (CCO-CYTOSOL)